AGORA2 Sarcina nov ERR2221284: Aminosugar metabolism
Organism: Sarcina nov ERR2221284
14 reactions and 22 genes.

reaction | equation | compartment | EC | gene rule | PMID
ACNML: N-Acetylneuraminate lyase | N-acetylneuraminate -> N-acetyl-D-mannosamine + Pyruvate | cytosol | 4.1.3.3 | ERR2221284.contigs.RAST.CDS.3241 | -
ACGAM2E: N-Acetylglucosamine 2-Epimerase | N-acetyl-D-glucosamine <-> N-acetyl-D-mannosamine | cytosol | 5.1.3.8 | ERR2221284.contigs.RAST.CDS.2756 | -
AMANK: N-Acetyl-D-Mannosamine Kinase | N-acetyl-D-mannosamine + ATP -> N-acetyl-D-mannosamine 6-phosphate(2-) + ADP + H+ | cytosol | 2.7.1.60 | ERR2221284.contigs.RAST.CDS.2207 or ERR2221284.contigs.RAST.CDS.3240 | -
AMANAPEr: N-acetylmannosamine 6-phosphate epimerase | N-acetyl-D-mannosamine 6-phosphate(2-) <-> N-acetyl-D-glucosamine 6-phosphate(2-) | cytosol | 5.1.3.9 | ERR2221284.contigs.RAST.CDS.3245 or ERR2221284.contigs.RAST.CDS.2734 | -
AGDC: N-Acetylglucosamine-6-Phosphate Deacetylase | N-acetyl-D-glucosamine 6-phosphate(2-) + H2O -> Acetate + D-Glucosamine 6-phosphate | cytosol | 3.5.1.25 | ERR2221284.contigs.RAST.CDS.2938 | -
G6PDA: Glucosamine-6-Phosphate Deaminase | D-Glucosamine 6-phosphate + H2O -> D-Fructose 6-phosphate + Ammonium | cytosol | 3.5.99.6 | ERR2221284.contigs.RAST.CDS.209 | -
GF6PTA: Glutamine-Fructose-6-Phosphate Transaminase | D-Fructose 6-phosphate + L-glutamine -> D-Glucosamine 6-phosphate + L-glutamate | cytosol | 2.6.1.16 | ERR2221284.contigs.RAST.CDS.2701 or ERR2221284.contigs.RAST.CDS.11 or ERR2221284.contigs.RAST.CDS.1180 | -
UAG2EMA: UDP-N-acetyl-D-glucosamine 2-epimerase (Hydrolysis) | H2O + UDP-N-acetyl-alpha-D-glucosamine(2-) <-> N-acetyl-D-mannosamine + H+ + UDP | cytosol | 3.2.1.183, 5.1.3.14, 5.1.3.7 | ERR2221284.contigs.RAST.CDS.1388 | -
AHEXASE3: Hexosaminidase | N,N-diacetylchitobiose + H2O <-> 2 N-acetyl-D-glucosamine | cytosol | 3.2.1.52 | ERR2221284.contigs.RAST.CDS.2810 or ERR2221284.contigs.RAST.CDS.1553 or ERR2221284.contigs.RAST.CDS.2772 or ERR2221284.contigs.RAST.CDS.1559 or ERR2221284.contigs.RAST.CDS.1554 | -
UAGDP: UDP-N-Acetylglucosamine Diphosphorylase | N-Acetyl-D-glucosamine 1-phosphate + H+ + UTP -> Diphosphate + UDP-N-acetyl-alpha-D-glucosamine(2-) | cytosol | 2.7.7.23 | ERR2221284.contigs.RAST.CDS.1296 and ERR2221284.contigs.RAST.CDS.1296 | -
UAG2E: UDP-N-acetylglucosamine 2-epimerase | UDP-N-acetyl-alpha-D-glucosamine(2-) <-> UDP-N-acetyl-D-mannosamine | cytosol | 5.1.3.14 | ERR2221284.contigs.RAST.CDS.1388 | -
UACMAMAT: beta-1,4-N-acetylmannosaminyltransferase | UDP-N-acetyl-D-mannosamine + Undecaprenyl diphospho N-acetyl-glucosamine <-> N-Acetyl-beta-D-mannosaminyl-1,4-N-acetyl-D- glucosaminyldiphosphoundecaprenol + H+ + UDP | cytosol | 2.4.1.187 | ERR2221284.contigs.RAST.CDS.1176 | -
UAG4E: UDP-N-Acetylglucosamine 4-Epimerase | UDP-N-acetyl-alpha-D-glucosamine(2-) <-> UDP-N-acetyl-D-galactosamine(2-) | cytosol | 5.1.3.7 | ERR2221284.contigs.RAST.CDS.1392 | -
UAGCVT_r: UDP-N-acetylglucosamine 1-carboxyvinyltransferase (EC 2.5.1.7) | Phosphoenolpyruvate + UDP-N-acetyl-alpha-D-glucosamine(2-) <-> phosphate + UDP-N-acetyl-3-O-(1-carboxyvinyl)-D-glucosamine | cytosol | 2.5.1.7 | ERR2221284.contigs.RAST.CDS.2945 or ERR2221284.contigs.RAST.CDS.165 | -